iAL1080 - Vreelandella boliviensis LC1 genome-scale metabolic model (liandut/iAL1080_ModelQCer): Propanoate metabolism
Organism: Vreelandella boliviensis LC1
5 reactions and 5 genes.
The model file names no subsystems; reactions are grouped by the subsystem or pathway that their identifiers have in BiGG, VMH, KEGG or MetaCyc, so a group may be only a fragment of its pathway.

reaction | equation | compartment | EC | gene rule | PMID
Acetyl-CoA synthase (propionate) | ATP + CoA + Propionate (n-C3:0) → AMP + Propanoyl-CoA + Diphosphate | cytosol | 6.2.1.17 | EHJ91807_1 | -
PACPT_1 | CoA + Propionyladenylate ⇌ AMP + Propanoyl-CoA | cytosol | 6.2.1.1 | EHJ92232_1 or EHJ92906_1 | -
APAT_1 | ATP + Propionate (n-C3:0) ⇌ Propionyladenylate + Diphosphate | cytosol | 6.2.1.1 | EHJ92232_1 or EHJ92906_1 | -
(S)-Methylmalonate semialdehyde:NAD+ oxidoreductase (CoA-propanoylating) | CoA + (S)-Methylmalonate semialdehyde + NAD+ → CO2 + NADH + Propanoyl-CoA | cytosol | 1.2.1.27 | EHJ92578_1 or EHJ94644_1 | -
PPNDH2 | FADH2 + Propenoyl-CoA → FAD + Propanoyl-CoA | cytosol | 1.2.1.27 | EHJ92578_1 or EHJ94644_1 | -